AA5 (Toepfer-Lab/C7-maize-syncom): TCA cycle
Organism: an organism or community that the file does not name
3 reactions and 3 genes.
The model file names no subsystems; reactions are grouped by the subsystem or pathway that their identifiers have in BiGG, VMH, KEGG or MetaCyc, so a group may be only a fragment of its pathway.

1. FRD5, EC 1.3.99.1
   Fumarate + Menaquinol 6 → Menaquinone 6 + Succinate  (cytosol)

2. Pyruvate dehydrogenase (dihydrolipoamide dehydrogenase) reversible (PDHcr), EC 1.8.1.4
   Dihydrolipoamide + NAD+ → H+ + Lipoamide + NADH  (cytosol)
   Genes: WP_047378183.1 or WP_047429636.1

3. Oxoglutarate dehydrogenase (lipoamide) (AKGDa), EC 1.2.4.2
   2-Oxoglutarate + H+ + Lipoamide ⇌ CO2 + S Succinyldihydrolipoamide  (cytosol)
   Genes: WP_079241884.1

Genes: WP_079241884.1, WP_047378183.1, WP_047429636.1